2026092.4 (emmamglass/bacterialvaginosis_interactions): Drug metabolism - other enzymes
Organism: Bifidobacteriaceae bacterium GH005
6 reactions and 5 genes.
The model file names no subsystems; reactions are grouped by the subsystem or pathway that their identifiers have in BiGG, VMH, KEGG or MetaCyc, so a group may be only a fragment of its pathway.
The model names genes by KEGG entries, such as gva:HMPREF0424_1133. These are probably homologs, not this organism's own genes.

- 6-Methylmercaptopurine + PRPP <=> 6-Methylthioinosine-5'-monophosphate + PPi + H+ in the cytosol. 6-Methylthiopurine 5'-Monophosphate Ribonucleotide:Diphosphate Phospho-D-Ribosyltransferase (EC 2.4.2.8), encoded by gva:HMPREF0424_1133.
- Mercaptopurine + PRPP <=> 6-Thioinosine 5'-monophosphate + PPi + H+ in the cytosol. 6-Thioinosine 5'-Monophosphate:Diphosphate Phospho-D-Ribosyltransferase (EC 2.4.2.8), encoded by gva:HMPREF0424_1133.
- H2O + NAD + 6-Thioinosine 5'-monophosphate <=> 6-Thioxanthine 5'-monophosphate + NADH + H+ in the cytosol. 6-thioinosine 5'-monophosphate:NAD+ oxidoreductase (EC 1.1.1.205), encoded by gva:HMPREF0424_1082 or gva:HMPREF0424_0814.
- H2O + ATP + L-Glutamine + 6-Thioxanthine 5'-monophosphate <=> 6-Thioguanosine monophosphate + PPi + AMP + L-Glutamate + 3 H+ in the cytosol. 6-Thioxanthine 5'-Monophosphate:L-Glutamine Amido-Ligase (Amp-Forming) (EC 6.3.5.2), encoded by gva:HMPREF0424_0626.
- Thioguanine + PRPP <=> 6-Thioguanosine monophosphate + PPi + H+ in the cytosol. 6-Thioguanosine Monophosphate:Diphosphate Phospho-D-Ribosyltransferase (EC 2.4.2.8), encoded by gva:HMPREF0424_1133.
- 5-FU + Ribose 1-phosphate => 5-Fluorouridine + Phosphate in the cytosol. 5-fluorouridine:phosphate alpha-D-ribosyltransferase (EC 2.4.2.3), encoded by atm:ANT_25940.

Genes: gva:HMPREF0424_1133, gva:HMPREF0424_1082, gva:HMPREF0424_0814, gva:HMPREF0424_0626, atm:ANT_25940